One subsystem of Path2Models BMID000000140709, a genome-scale metabolic model of Ochrobactrum anthropi (strain ATCC 49188 / DSM 6882 / NCTC 12168): 9 reactions and 25 genes.
The model assigns no subsystems; reactions are grouped by the KEGG pathway of their KEGG reaction, so a group may be only a fragment of its pathway. Arrows are two-way because the pipeline did not curate directions.

- H(+) + beta-D-glucose 6-phosphate(2-) + ADP <=> ATP + D-glucopyranose in the intracellular. ATP:D-glucose 6-phosphotransferase (EC 2.7.1.1, 2.7.1.2), encoded by Oant_1332.
- H(+) + dTDP-4-dehydro-6-deoxy-L-mannose(2-) + NADPH <=> NADP(+) + dTDP-6-deoxy-beta-L-mannose in the intracellular. dTDP-6-deoxy-L-talose:NADP+ 4-oxidoreductase (EC 1.1.1.133, 1.1.1.134), encoded by Oant_2718 or MetaCyc_GJIT_1701_MONOMER or MetaCyc_GJIT_2768_MONOMER.
- dTDP-4-dehydro-6-deoxy-L-mannose(2-) <=> dTDP-4-dehydro-6-deoxy-alpha-D-glucose in the intracellular. dTDP-4-dehydro-6-deoxy-D-glucose 3,5-epimerase (EC 5.1.3.13), encoded by Oant_2215 or Oant_2720 or Oant_3389 or MetaCyc_GJIT_2254_MONOMER or MetaCyc_GJIT_3449_MONOMER or MetaCyc_GJIT_2770_MONOMER.
- H2O + dTDP-4-dehydro-6-deoxy-alpha-D-glucose <=> dTDP-alpha-D-glucose in the intracellular. dTDPglucose 4,6-hydro-lyase (EC 4.2.1.46), encoded by Oant_2719 or Oant_2967 or Oant_4417 or MetaCyc_GJIT_2769_MONOMER.
- H(+) + diphosphate(3-) + dTDP-alpha-D-glucose <=> H(+) + dTTP(3-) + alpha-D-glucose 1-phosphate(2-) in the intracellular. dTTP:alpha-D-glucose-1-phosphate thymidylyltransferase (EC 2.7.7.24, 2.7.7.33), encoded by Oant_2721 or MetaCyc_GJIT_2771_MONOMER.
- beta-D-glucose 6-phosphate(2-) <=> alpha-D-glucose 1-phosphate(2-) in the intracellular. alpha-D-Glucose 1-phosphate 1,6-phosphomutase (EC 5.4.2.2, 5.4.2.5), encoded by Oant_0065.
- H(+) + NADH(2-) + 2,4,6/3,5-pentahydroxycyclohexanone <=> myo-inositol + NAD(+) in the intracellular. myo-Inositol:NAD+ 2-oxidoreductase (EC 1.1.1.18), encoded by Oant_3835.
- H2O + 1D-myo-inositol 3-phosphate(2-) <=> myo-inositol + phosphate in the intracellular. 1D-myo-Inositol 3-phosphate phosphohydrolase (EC 3.1.3.25), encoded by Oant_1205 or Oant_3043 or Oant_3842 or MetaCyc_GJIT_3096_MONOMER or MetaCyc_GJIT_2436_MONOMER or MetaCyc_GJIT_3906_MONOMER or MetaCyc_GJIT_1221_MONOMER.
- beta-D-glucose 6-phosphate(2-) <=> 1D-myo-inositol 3-phosphate(2-) in the intracellular. 1D-myo-inositol-3-phosphate lyase (isomerizing) (EC 5.5.1.4), no gene assigned.

Subsystem: Streptomycin biosynthesis